AGORA 1.03 Bacillus megaterium DSM319: Glutathione metabolism
Organism: Bacillus megaterium DSM319
5 reactions and 13 genes.

- L-cysteinylglycine + Water => L-cysteine + Glycine in the cytosol. Alanyl Aminopeptidase (Cys-Gly) (EC 3.4.11.1, 3.4.11.2, 3.4.11.23), encoded by (g.2568.peg.168 or g.2568.peg.246 or g.2568.peg.1341) or g.2568.peg.4047 or g.2568.peg.3429 or g.2568.peg.1291 or g.2568.peg.793.
- 5-oxoprolinate + ATP + 2 Water => ADP + L-glutamate(1-) + proton + hydrogenphosphate in the cytosol. 5-Oxoproline Amidohydrolase (ATP-Hydrolysing) (Ir), encoded by g.2568.peg.4810.
- L-3-Cyanoalanine + L-glutamate(1-) + proton <=> gamma-Glutamyl-beta-cyanoalanine + Water in the cytosol. (5-Glutamyl)-peptide:amino-acid 5-glutamyltransferase, encoded by g.2568.peg.2089 or g.2568.peg.62 or g.2568.peg.503 or g.2568.peg.3965 or g.2568.peg.2535.
- L-3-Cyanoalanine + L-glutamate(1-) + 2 proton => gamma-Glutamyl-3-aminopropiononitrile + carbon dioxide + Water in the cytosol. (5-Glutamyl)-peptide:amino-acid 5-glutamyltransferase, encoded by g.2568.peg.503 or g.2568.peg.3965 or g.2568.peg.2535 or g.2568.peg.2089 or g.2568.peg.62.
- L-cysteinylglycine + L-glutamate(1-) => Reduced glutathione + Water in the cytosol. Gamma-glutamyltransferase, encoded by g.2568.peg.2089 or g.2568.peg.62 or g.2568.peg.503 or g.2568.peg.3965 or g.2568.peg.2535.

Genes: g.2568.peg.2089, g.2568.peg.62, g.2568.peg.503, g.2568.peg.3965, g.2568.peg.2535, g.2568.peg.168, g.2568.peg.246, g.2568.peg.1341, g.2568.peg.4047, g.2568.peg.3429, g.2568.peg.1291, g.2568.peg.793, g.2568.peg.4810